Path2Models BMID000000140586: Reactions with no subsystem (part 4 of 4)
Organism: Haemophilus ducreyi (strain 35000HP / ATCC 700724)
504 reactions and 272 genes.

390. O3-Acetyl-L-serine acetate-lyase (adding hydrogen sulfide) (MNXR15376_i), EC 2.5.1.47
   2 H(+) + acetate + L-selenocysteine zwitterion <=> H(+) + O-acetyl-L-serine zwitterion + hydrogen selenide  (intracellular)
   Genes: MetaCyc_GH5F_815_MONOMER

391. MNXR22800_i
   2 a biotinylated [BCCP monomer] <=> a biotinylated [BCCP dimer]  (intracellular)

392. MNXR49244_i, EC 1.1.5.-
   pyruvate + an electron-transfer-related quinol <=> an electron-transfer-related quinone + (R)-lactate  (intracellular)

393. MNXR49865_i, EC 1.1.5.3
   glycerone phosphate + an electron-transfer-related quinol <=> an electron-transfer-related quinone + sn-glycerol 3-phosphate(2-)  (intracellular)
   Genes: MetaCyc_GH5F_1060_MONOMER or MetaCyc_GH5F_1058_MONOMER or MetaCyc_GH5F_1059_MONOMER

394. MNXR55516_i, EC 1.1.5.3, 1.1.99.5
   Ubiquinone-8 + sn-glycerol 3-phosphate(2-) <=> ubiquinol-8 + glycerone phosphate  (intracellular)
   Genes: MetaCyc_GH5F_1060_MONOMER or MetaCyc_GH5F_1058_MONOMER or MetaCyc_GH5F_1059_MONOMER

395. RXN-13805
   hexadecanedioyl-CoA: C37H60N7O19P3S + sn-glycerol 3-phosphate(2-) <=> CoA + 1-C16:0-DCA-2-LPA: C19H35O9P  (intracellular)
   Genes: MetaCyc_GH5F_703_MONOMER or MetaCyc_GH5F_897_MONOMER

396. MNXR63856_i
   sn-glycerol 1-phosphate(2-) + a diacylglycerol prolipoprotein <=> a prolipoprotein + sn-glycerol 3-phosphate(2-)  (intracellular)
   Genes: MetaCyc_GH5F_162_MONOMER

397. MNXR61799_i, EC 3.4.23.36
   a prolipoprotein + H2O <=> a cleaved lipoprotein signal peptide + lipoprotein  (intracellular)
   Genes: MetaCyc_GH5F_66_MONOMER

398. Glycerophosphodiester glycerophosphohydrolase (MNXR59196_i), EC 3.1.4.46
   H2O + glycerol 1-phosphodiester <=> H(+) + sn-glycerol 3-phosphate(2-) + a primary alcohol  (intracellular)

399. MNXR444_i, EC 4.2.1.3
   H2O + cis-aconitate(3-) <=> D-threo-isocitrate(3-)  (intracellular)

400. MNXR62049_i, EC 1.9.6.1
   nitrite + ferricytochrome <=> nitrate + ferrocytochrome  (intracellular)
   Genes: MetaCyc_GH5F_75_MONOMER or MetaCyc_GH5F_329_MONOMER

401. MNXR37177_i, EC 1.1.5.4
   a quinone + (S)-malate <=> a quinol + oxaloacetate  (intracellular)
   Genes: MetaCyc_GH5F_153_MONOMER

402. MNXR22505_i, EC 4.3.2.1
   L-canavanine + fumarate(2-) <=> canavaninosuccinate  (intracellular)
   Genes: MetaCyc_GH5F_950_MONOMER

403. MNXR64155_i, EC 2.8.3.5
   acetoacetate + succinyl-CoA <=> succinate(2-) + acetoacetyl-CoA  (intracellular)

404. MNXR61623_i, EC 2.8.3.9
   acetoacetate + butanoyl-CoA <=> butyrate + acetoacetyl-CoA  (intracellular)

405. MNXR64196_i, EC 2.3.1.117
   H2O + (S)-2,3,4,5-tetrahydrodipicolinate(2-) + succinyl-CoA <=> CoA + L-2-succinylamino-6-oxoheptanedioate(3-)  (intracellular)
   Genes: MetaCyc_GH5F_579_MONOMER

406. GTP 7,8-8,9-dihydrolase (MNXR2834_i), EC 3.5.4.16
   H2O + GTP <=> H(+) + formate + 7,8-dihydroneopterin 3'-triphosphate(4-)  (intracellular)
   Genes: MetaCyc_GH5F_1010_MONOMER

407. glycinamide ribonucleotide transformylase (MNXR2552_i), EC 2.1.2.-
   H(+) + N(2)-formyl-N(1)-(5-phospho-D-ribosyl)glycinamide(2-) + ADP + phosphate <=> ATP + formate + N(1)-(5-phospho-D-ribosyl)glycinamide(1-)  (intracellular)
   Genes: MetaCyc_GH5F_502_MONOMER

408. MNXR22215_i
   2 Fe(2+) + 2 dioxygen <=> 2 Fe(3+) + 2 superoxide  (intracellular)

409. MNXR62621_i
   H(+) + Fe(2+) + hydrogen peroxide <=> Fe(3+) + H2O + hydroxyl  (intracellular)

410. MNXR62371_i
   H(+) + 8-oxo-GTP <=> GTP + hydroxyl  (intracellular)

411. MNXR62372_i
   H(+) + 8-oxo-dGTP <=> dGTP(3-) + hydroxyl  (intracellular)

412. superoxide:superoxide oxidoreductase (MNXR4893_i), EC 1.15.1.1
   2 H(+) + 2 superoxide <=> hydrogen peroxide + dioxygen  (intracellular)
   Genes: MetaCyc_GH5F_305_MONOMER or MetaCyc_GH5F_774_MONOMER

413. MNXR23095_i
   glutathione + intracellular S0 <=> S-sulfanylglutathionate(1-)  (intracellular)

414. MNXR37333_i
   2 H(+) + 2 S-sulfanylglutathionate(1-) <=> bisorganyltrisulfane + hydrogen sulfide  (intracellular)

415. MNXR20037_i, EC 5.3.3.14
   a cis-Δ3-decenoyl-[acp] <=> a trans-Δ2-decenoyl-[acp]  (intracellular)

416. MNXR49579_i, EC 3.2.1.-
   H2O + xyloglucan <=> a xyloglucan cellotetraose  (intracellular)

417. MNXR63871_i
   ADP + single-stranded DNA + phosphate <=> a supercoiled duplex DNA + ATP  (intracellular)
   Genes: MetaCyc_GH5F_444_MONOMER or MetaCyc_GH5F_522_MONOMER or MetaCyc_GH5F_890_MONOMER or MetaCyc_GH5F_1242_MONOMER or MetaCyc_GH5F_1734_MONOMER

418. MNXR49336_i, EC 5.2.1.8
   peptidylproline (ω = 180) <=> peptidylproline (ω = 0)  (intracellular)
   Genes: MetaCyc_GH5F_189_MONOMER or MetaCyc_GH5F_999_MONOMER or MetaCyc_GH5F_1077_MONOMER or MetaCyc_GH5F_1564_MONOMER or MetaCyc_GH5F_1713_MONOMER

419. MNXR61951_i, EC 2.4.1.-
   H(+) + dTDP + alpha-D-FucNAc4-(1->4)-beta-D-ManNAcA-(1->4)-D-GlcNAc-undecaprenyl diphosphate <=> beta-D-ManNAcA-(1->4)-alpha-D-GlcNAc-1-diphospho-ditrans,octacis-undecaprenol + dTDP-4-acetamido-4,6-dideoxy-D-galactose  (intracellular)
   Genes: MetaCyc_GH5F_1665_MONOMER

420. MNXR9190_i, EC 5.4.99.25
   a tRNA pseudouridine55 <=> a tRNA uridine55  (intracellular)
   Genes: MetaCyc_GH5F_320_MONOMER or MetaCyc_GH5F_1042_MONOMER or MetaCyc_GH5F_1588_MONOMER

421. MNXR24228_i, EC 3.5.1.28
   GlcNAc-1,6-anhMurNAc-L-Ala-γ-D-Glu-DAP-D-Ala + H2O <=> N-acetyl-β-D-glucosamine(anhydrous)-N-acetylmuramate + L-alanyl-gamma-D-glutamyl-meso-diaminopimelate-D-alanine  (intracellular)
   Genes: MetaCyc_GH5F_107_MONOMER or MetaCyc_GH5F_423_MONOMER or MetaCyc_GH5F_465_MONOMER or MetaCyc_GH5F_1587_MONOMER

422. MNXR63890_i, EC 3.2.1.52
   N-acetyl-beta-D-glucosamine + 1,6-anhydro-N-acetyl-beta-muramate <=> N-acetyl-β-D-glucosamine(anhydrous)-N-acetylmuramate + H2O  (intracellular)
   Genes: MetaCyc_GH5F_498_MONOMER

423. MNXR61838_i, EC 5.99.1.3
   ATP + double-stranded DNA <=> a negatively supercoiled DNA + ADP + phosphate  (intracellular)
   Genes: MetaCyc_GH5F_1483_MONOMER or MetaCyc_GH5F_1574_MONOMER

424. MNXR20040_i, EC 5.99.1.2
   a negatively supercoiled DNA <=> a relaxed DNA  (intracellular)
   Genes: MetaCyc_GH5F_385_MONOMER or MetaCyc_GH5F_792_MONOMER or MetaCyc_GH5F_871_MONOMER or MetaCyc_GH5F_1155_MONOMER or MetaCyc_GH5F_1427_MONOMER or MetaCyc_GH5F_1255_MONOMER

425. MNXR24206_i, EC 2.7.7.-
   an insertion sequence element IS30 <=> an insertion sequence IS30 with integrated transposon  (intracellular)
   Genes: MetaCyc_GH5F_268_MONOMER or MetaCyc_GH5F_1451_MONOMER or MetaCyc_GH5F_1455_MONOMER or MetaCyc_GH5F_1523_MONOMER or MetaCyc_GH5F_1527_MONOMER

426. MNXR24217_i, EC 3.2.1.-
   a peptidoglycan polymer <=> a peptidoglycan polymer with GlcNAc end + a peptidoglycan polymer with 1,6-anhydromuropeptide end  (intracellular)
   Genes: MetaCyc_GH5F_1268_MONOMER or MetaCyc_GH5F_1475_MONOMER

427. aryl-sulfate sulfohydrolase (MNXR59230_i), EC 3.1.6.1
   H(+) + phenol + sulfate <=> aryl sulfate + H2O  (intracellular)
   Genes: MetaCyc_GH5F_1366_MONOMER

428. MNXR20792_i
   (S)-4,5-dihydroxypentane-2,3-dione <=> (2S,4S)-2-methyl-2,4-dihydroxydihydrofuran-3-one  (intracellular)

429. MNXR20794_i
   H2O + (2S,4S)-2-methyl-2,4-dihydroxydihydrofuran-3-one <=> (2S,4S)-2-methyl-2,3,3,4-tetrahydroxytetrahydrofuran  (intracellular)

430. MNXR2316_i, EC 6.3.3.2
   (6R)-5,10-methenyltetrahydrofolate + ADP + phosphate <=> (6S)-5-formyltetrahydrofolate(2-) + ATP  (intracellular)

431. MNXR37313_i
   beta-D-glucose 1-phosphate(2-) <=> alpha-D-glucose 1-phosphate(2-)  (intracellular)

432. MNXR36979_i, EC 5.1.3.9
   N-acyl-D-glucosamine 6-phosphate <=> an N-acyl-D-mannosamine 6-phosphate  (intracellular)
   Genes: MetaCyc_GH5F_1675_MONOMER

433. MNXR19655_i, EC 3.1.22.4
   DNA combined with exogenous DNA to form a recombinational junction <=> resolution of recombinational junction formation of two intact strands  (intracellular)
   Genes: MetaCyc_GH5F_541_MONOMER or MetaCyc_GH5F_1583_MONOMER

434. D-glycero-beta-D-manno-heptose-7-phosphate aldose-ketose-isomerase (MNXR19002_i), EC 5.3.1.28
   sedoheptulose 7-phosphate(2-) <=> D-glycero-D-manno-heptose 7-phosphate  (intracellular)
   Genes: MetaCyc_GH5F_736_MONOMER or MetaCyc_GH5F_1117_MONOMER

435. MNXR58824_i, EC 2.7.1.167
   H(+) + D-glycero-beta-D-manno-heptose 1,7-bisphosphate + ADP <=> D-glycero-D-manno-heptose 7-phosphate + ATP  (intracellular)
   Genes: MetaCyc_GH5F_1079_MONOMER

436. MNXR62919_i, EC 3.1.3.27
   H2O + phosphatidylglycerophosphate (1-octadecenoyl(9Z), 2-palmitoyl) <=> phosphate + 1-18:1-2-16:0-phosphatidylglycerol  (intracellular)
   Genes: MetaCyc_GH5F_412_MONOMER or MetaCyc_GH5F_1092_MONOMER

437. S-(2-Hydroxyacyl)glutathione hydrolase (MNXR59599_i), EC 3.1.2.6
   H2O + S-(2-hydroxyacyl)glutathione <=> glutathione + 2-hydroxy carboxylate  (intracellular)
   Genes: MetaCyc_GH5F_937_MONOMER or MetaCyc_GH5F_1091_MONOMER

438. MNXR37961_i, EC 2.4.-.-
   H(+) + ADP + lipid A-core <=> ADP-L-glycero-beta-D-manno-heptose + galactosyl-(glucosyl)3-(heptosyl)3-Kdo2-lipid A-bisphosphate  (intracellular)

439. MNXR63881_i, EC 2.4.1.58
   H(+) + UDP + galactosyl-(glucosyl)3-(heptosyl)3-Kdo2-lipid A-bisphosphate <=> UDP-D-glucose(2-) + galactosyl-(glucosyl)2-(heptosyl)3-Kdo2-lipid A-bisphosphate  (intracellular)

440. MNXR63880_i, EC 2.4.1.73
   H(+) + UDP + galactosyl-(glucosyl)2-(heptosyl)3-Kdo2-lipid A-bisphosphate <=> UDP-D-glucose(2-) + galactosyl-glucosyl-(heptosyl)3-Kdo2-lipid A-bisphosphate  (intracellular)

441. MNXR63879_i, EC 2.4.1.44
   H(+) + UDP + galactosyl-glucosyl-(heptosyl)3-Kdo2-lipid A-bisphosphate <=> UDP-alpha-D-galactose + glucosyl-(heptosyl)3-Kdo2-lipid A-bisphosphate  (intracellular)

442. MNXR37957_i, EC 2.7.1.-
   H(+) + ADP + glucosyl-(heptosyl)3-Kdo2-lipid A-bisphosphate <=> ATP + glucosyl-(heptosyl)3-Kdo2-lipid A-phosphate  (intracellular)

443. MNXR37956_i, EC 2.4.-.-
   H(+) + ADP + glucosyl-(heptosyl)3-Kdo2-lipid A-phosphate <=> ADP-L-glycero-beta-D-manno-heptose + glucosyl-(heptosyl)2-Kdo2-lipid A-phosphate  (intracellular)

444. MNXR37955_i, EC 2.7.1.-
   H(+) + ADP + glucosyl-(heptosyl)2-Kdo2-lipid A-phosphate <=> ATP + glucosyl-(heptosyl)2-Kdo2-lipid A  (intracellular)

445. MNXR63878_i, EC 2.4.1.-
   H(+) + UDP + glucosyl-(heptosyl)2-Kdo2-lipid A <=> UDP-D-glucose(2-) + (heptosyl)2-Kdo2-lipid A  (intracellular)

446. MNXR37951_i, EC 2.-.-.-
   H(+) + ADP + (heptosyl)2-Kdo2-lipid A <=> ADP-L-glycero-beta-D-manno-heptose + heptosyl-Kdo2-lipid A  (intracellular)
   Genes: MetaCyc_GH5F_1095_MONOMER

447. MNXR37953_i, EC 2.4.-.-
   2 H(+) + ADP-L-glycero-beta-D-manno-heptose + Kdo2-lipid A(6-) <=> ADP + heptosyl-Kdo2-lipid A  (intracellular)

448. MNXR20621_i, EC 1.11.1.7
   2 H2O + 2 a phenoxyl radical of a phenolic donor <=> a phenolic donor + hydrogen peroxide  (intracellular)
   Genes: MetaCyc_GH5F_1506_MONOMER

449. MNXR55552_i, EC 2.7.6.5
   H(+) + guanosine 3',5'-bis(diphosphate) + AMP <=> ATP + GDP(2-)  (intracellular)
   Genes: MetaCyc_GH5F_1081_MONOMER

450. MNXR63988_i, EC 1.17.4.-
   H2O + dGDP + an oxidized NrdH glutaredoxin-like protein <=> GDP(2-) + a reduced NrdH glutaredoxin-like protein  (intracellular)

451. MNXR62119_i, EC 1.17.4.-
   CDP + an oxidized NrdH glutaredoxin-like protein <=> H2O + dCDP + a reduced NrdH glutaredoxin-like protein  (intracellular)

452. MNXR63986_i, EC 1.17.4.-
   UDP + a reduced NrdH glutaredoxin-like protein <=> H2O + dUDP + an oxidized NrdH glutaredoxin-like protein  (intracellular)

453. MNXR63987_i, EC 1.17.4.-
   H2O + dADP + an oxidized NrdH glutaredoxin-like protein <=> ADP + a reduced NrdH glutaredoxin-like protein  (intracellular)

454. D-arabinose-5-phosphate aldose-ketose-isomerase (MNXR300_i), EC 5.3.1.13
   D-arabinose 5-phosphate <=> D-ribulose 5-phosphate(2-)  (intracellular)
   Genes: MetaCyc_GH5F_1067_MONOMER

455. MNXR9192_i, EC 5.4.99.27
   a tRNA pseudouridine13 <=> a tRNA uridine13  (intracellular)
   Genes: MetaCyc_GH5F_1042_MONOMER

456. MNXR9193_i, EC 5.4.99.28
   a tRNA pseudouridine32 <=> a tRNA uridine32  (intracellular)
   Genes: MetaCyc_GH5F_1042_MONOMER

457. MNXR9191_i, EC 5.4.99.26
   a tRNA pseudouridine65 <=> a tRNA uridine65  (intracellular)
   Genes: MetaCyc_GH5F_1042_MONOMER

458. MNXR37688_i, EC 6.2.1.26
   ADP + phosphate + 4-(2'-carboxyphenyl)-4-oxobutyryl-CoA <=> CoA + 2-succinatobenzoate + ATP  (intracellular)
   Genes: MetaCyc_GH5F_1151_MONOMER

459. MNXR24324_i, EC 3.1.13.1
   AMP + RNase II substrate with no poly-A tail <=> RNase II poly-A substrate mRNA  (intracellular)
   Genes: MetaCyc_GH5F_558_MONOMER or MetaCyc_GH5F_797_MONOMER or MetaCyc_GH5F_1471_MONOMER or MetaCyc_GH5F_1146_MONOMER

460. MNXR61487_i, EC 2.1.1.63
   a DNA containing 6-O-methylguanine + peptidyl-cysteine <=> DNA (without 6-O-methylguanine) + a protein-S-methyl-L-cysteine  (intracellular)
   Genes: MetaCyc_GH5F_985_MONOMER

461. MNXR63859_i, EC 3.1.11.5
   double-stranded DNA <=> a 5'-phosphooligonucleotide  (intracellular)
   Genes: MetaCyc_GH5F_174_MONOMER or MetaCyc_GH5F_571_MONOMER or MetaCyc_GH5F_984_MONOMER

462. MNXR9196_i, EC 5.4.99.19
   a 16S rRNA pseudouridine516 <=> a 16S rRNA uridine516  (intracellular)
   Genes: MetaCyc_GH5F_970_MONOMER

463. MNXR48354_i, EC 5.4.99.12
   a tRNA pseudouridine38-40 <=> a tRNA uridine38-40  (intracellular)
   Genes: MetaCyc_GH5F_1042_MONOMER or MetaCyc_GH5F_1319_MONOMER or MetaCyc_GH5F_1011_MONOMER

464. MNXR19648_i, EC 3.1.21.2
   an AP(apurinic or apyrimidinic) site created by glycosylic bond cleavage <=> AP site removed from DNA  (intracellular)
   Genes: MetaCyc_GH5F_973_MONOMER

465. MNXR62226_i, EC 4.1.2.25
   glycolaldehyde + 2-amino-6-(hydroxymethyl)-7,8-dihydropteridin-4-ol <=> 7,8-dihydromonapterin  (intracellular)
   Genes: MetaCyc_GH5F_898_MONOMER

466. RXN-14026
   CMP + H2O <=> cytidine + phosphate  (intracellular)
   Genes: MetaCyc_GH5F_946_MONOMER

467. MNXR61873_i, EC 3.1.1.29
   H2O + N-substituted aminoacyl-tRNA <=> an N-substituted amino acid + polynucleotide  (intracellular)
   Genes: MetaCyc_GH5F_914_MONOMER

468. MNXR63853_i
   polynucleotide <=> tRNA containing 5,6-dihydrouridine  (intracellular)
   Genes: MetaCyc_GH5F_353_MONOMER

469. MNXR62606_i, EC 3.1.1.29
   H2O + Asn-tRNA(Asn) <=> 2 H(+) + L-asparagine zwitterion + tRNA(Asn)  (intracellular)
   Genes: MetaCyc_GH5F_914_MONOMER

470. MNXR63873_i, EC 2.7.7.-
   single-stranded DNA <=> a short RNA Segment  (intracellular)
   Genes: MetaCyc_GH5F_632_MONOMER or MetaCyc_GH5F_836_MONOMER

471. MNXR24194_i, EC 5.99.1.-
   a DNA segment <=> a DNA segment in reverse orientation  (intracellular)
   Genes: MetaCyc_GH5F_382_MONOMER or MetaCyc_GH5F_817_MONOMER

472. MNXR61727_i, EC 3.2.1.8
   H2O + a (1→4)-β-D-xylan <=> xylotetraose  (intracellular)
   Genes: MetaCyc_GH5F_680_MONOMER

473. MNXR61705_i, EC 3.2.1.37
   H2O + xylotetraose <=> beta-D-xylose  (intracellular)

474. MNXR24139_i, EC 3.2.2.23
   an AP(apurinic or apyrimidinic) site created by glycosylic bond cleavage <=> a damaged DNA (purine or pyrimidine)  (intracellular)
   Genes: MetaCyc_GH5F_649_MONOMER

475. MNXR21745_i, EC 5.4.99.24
   a 23S rRNA pseudouridine955/2504/2580 <=> a 23S rRNA uridine955/2504/2580  (intracellular)
   Genes: MetaCyc_GH5F_439_MONOMER or MetaCyc_GH5F_593_MONOMER

476. MNXR62348_i, EC 3.4.16.4
   a peptidoglycan dimer (meso-diaminopimelate containing) + 2 H2O <=> a peptidoglycan with D,D cross-links (meso-diaminopimelate containing) + 2 D-alanine zwitterion + Undecaprenyl diphosphate  (intracellular)
   Genes: MetaCyc_GH5F_589_MONOMER

477. UDP-N-acetylmuramoyl-L-alanyl-D-glutamyl-6-carboxy-L-lysyl-D-alanyl-D-alanine carboxypeptidase (MNXR60968_i), EC 3.4.17.8
   D-alanine zwitterion + UDP-N-acetylmuramoyl-L-alanyl-D-glutamyl-meso-2,6-diaminoheptanedioate-D-alanine(4-) <=> UDP-N-acetylmuramoyl-L-alanyl-D-glutamyl-6-carboxy-L-lysyl-D-alanyl-D-alanine + H2O  (intracellular)
   Genes: MetaCyc_GH5F_589_MONOMER

478. MNXR35070_i, EC 3.4.17.14
   D-alanine zwitterion + UDP-N-acetylmuramoyl-L-alanyl-γ-D-glutamyl-L-lysyl-D-alanine <=> UDP-N-acetylmuramoyl-L-alanyl-gamma-D-glutamyl-L-lysyl-D-alanyl-D-alanine(3-) + H2O  (intracellular)
   Genes: MetaCyc_GH5F_589_MONOMER

479. MNXR62278_i, EC 3.4.16.4
   H(+) + a peptidoglycan with D,D cross-link (S. aureus) + 4 D-alanine zwitterion + Undecaprenyl diphosphate <=> 2 a peptidoglycan dimer (S. aureus) + 3 H2O  (intracellular)
   Genes: MetaCyc_GH5F_589_MONOMER

480. MNXR62358_i, EC 3.4.16.4
   H(+) + a peptidoglycan with D,D cross-link (E. faecium) + 4 D-alanine zwitterion + Undecaprenyl diphosphate <=> 2 a peptidoglycan dimer (E. faeciums) + 3 H2O  (intracellular)
   Genes: MetaCyc_GH5F_589_MONOMER

481. MNXR19851_i, EC 3.4.16.4
   D-alanine zwitterion + a N-acetylglucosamine--N-acetylmuramyl-(tetrapeptide) pyrophosphoryl-undecaprenol <=> a lipid II + H2O  (intracellular)
   Genes: MetaCyc_GH5F_589_MONOMER

482. MNXR21182_i
   4 H2O + 2 a peptidoglycan dimer (mycobacteria) <=> H(+) + a peptidoglycan with D,D cross-links (mycobacteria) + 4 D-alanine zwitterion + ω, mono-trans,octa-cis-decaprenyl diphosphate  (intracellular)

483. MNXR21372_i, EC 2.4.1.-
   H(+) + ω, mono-trans,octa-cis-decaprenyl diphosphate + a peptidoglycan dimer (mycobacteria) <=> 2 N-acetylglucosamine--N-acetylmuramyl-(pentapeptide) pyrophosphoryl-decaprenol  (intracellular)

484. MNXR21181_i
   4 H2O + 2 a peptidoglycan dimer (mycobacteria) <=> H(+) + a peptidoglycan with L,D cross-links (mycobacteria) + 4 D-alanine zwitterion + ω, mono-trans,octa-cis-decaprenyl diphosphate  (intracellular)

485. MNXR61525_i, EC 2.4.1.129
   undecaprenyldiphosphonato-N-acetyl-(N-acetylglucosaminyl)muramoyl-L-alanyl-gamma-D-glutamyl-L-lysyl-D-alanyl-D-alanine + peptidoglycan <=> peptidoglycan + Undecaprenyl diphosphate  (intracellular)

486. MNXR63920_i, EC 2.4.1.129
   H(+) + a peptidoglycan dimer (meso-diaminopimelate containing) + Undecaprenyl diphosphate <=> 2 N-acetylmuramoyl-L-alanyl-D-glutamyl-meso-2,6-diaminopimelyl-D-alanyl-D-alanine-diphosphoundecaprenyl-N-acetylglucosamine  (intracellular)

487. MNXR19906_i, EC 3.4.21.88
   cleaved repressor LexA <=> repressor LexA  (intracellular)
   Genes: MetaCyc_GH5F_500_MONOMER

488. MNXR62415_i, EC 3.2.1.52
   H2O + an N-acetyl-D-galactosalaminyl-[glycoprotein] <=> Polysaccharide + N-acetyl-beta-D-galactosamine  (intracellular)
   Genes: MetaCyc_GH5F_498_MONOMER

489. 4-hydroxy-3-methoxycinnamoyl-sugar hydrolase (MNXR60385_i), EC 3.1.1.73
   2 H(+) + Polysaccharide + ferulate <=> feruloyl-polysaccharide + H2O  (intracellular)

490. MNXR62645_i, EC 3.2.1.52
   H2O + beta-D-GlcpNAc-(1->4)-beta-D-GlcpNAc-(1->4)-beta-D-GlcpNAc <=> N-acetyl-D-glucosamine + N,N'-diacetylchitobiose  (intracellular)
   Genes: MetaCyc_GH5F_498_MONOMER

491. MNXR61712_i, EC 3.2.1.52
   an N-acetyl-β-D-hexosaminide + H2O <=> an N-acetyl-β-D-hexosamine + A  (intracellular)
   Genes: MetaCyc_GH5F_498_MONOMER

492. MNXR9194_i, EC 5.4.99.29
   a 23S rRNA pseudouridine746 <=> a 23S rRNA uridine746  (intracellular)
   Genes: MetaCyc_GH5F_439_MONOMER

493. MNXR21744_i, EC 5.4.99.23
   a 23S rRNA pseudouridine1911/1915/1917 <=> a 23S rRNA uridine1911/1915/1917  (intracellular)
   Genes: MetaCyc_GH5F_439_MONOMER

494. MNXR9197_i, EC 5.4.99.20
   a 23S rRNA pseudouridine2457 <=> a 23S rRNA uridine2457  (intracellular)
   Genes: MetaCyc_GH5F_439_MONOMER

495. MNXR9198_i, EC 5.4.99.21
   a 23S rRNA pseudouridine2604 <=> a uridine2604 in 23S rRNA  (intracellular)
   Genes: MetaCyc_GH5F_439_MONOMER

496. MNXR9199_i, EC 5.4.99.22
   a pseudouridine2605 in 23S rRNA <=> a 23S rRNA uridine2605  (intracellular)
   Genes: MetaCyc_GH5F_439_MONOMER

497. fluoroacetaldehyde:L-threonine aldehydetransferase (MNXR8202_i), EC 2.2.1.8
   4-fluoro-L-threonine zwitterion + acetaldehyde <=> L-threonine zwitterion + fluoroacetaldehyde  (intracellular)

498. MNXR62124_i
   (S)-4,5-dihydroxypentane-2,3-dione <=> (2R,4S)-2-methyl-2,4-dihydroxydihydrofuran-3-one  (intracellular)

499. MNXR62125_i
   H2O + (2R,4S)-2-methyl-2,4-dihydroxydihydrofuran-3-one <=> (2R,4S)-2-methyltetrahydrofuran-2,3,3,4-tetrol  (intracellular)

500. MNXR20567_i, EC 2.7.1.59
   H(+) + N-acetyl-D-glucosamine 6-phosphate + ADP <=> N-acetyl-beta-D-glucosamine + ATP  (intracellular)

501. BIOMASS_REACTION
   glycine + L-tyrosine zwitterion + L-aspartate(1-) + L-lysinium(1+) + L-threonine zwitterion + L-isoleucine zwitterion + L-leucine zwitterion + L-valine zwitterion + L-argininium(1+) + L-asparagine zwitterion + glutamate(1-) + L-glutamine zwitterion + L-proline + L-histidine zwitterion + L-alanine zwitterion + L-serine + L-cysteine zwitterion + L-methionine zwitterion + L-phenylalanine + L-tryptophan zwitterion + AMP + GMP(3-) + CMP + UMP(2-) + dAMP + dGMP(2-) + dCMP(2-) + dTMP + glycogen + ATP => ADP + phosphate + biomass  (biomass)

502. MNXR20341_i, EC 3.6.1.11
   H2O + long chain polyphosphate <=> long chain polyphosphate + phosphate  (intracellular)
   Genes: MetaCyc_GH5F_1248_MONOMER

503. MNXR19827_i, EC 3.4.11.-, 3.4.11.2, 3.4.21.-
   polypeptide <=> 2 polypeptide  (intracellular)
   Genes: MetaCyc_GH5F_240_MONOMER or MetaCyc_GH5F_1001_MONOMER or MetaCyc_GH5F_1158_MONOMER

504. MNXR63593_i, EC 1.11.1.7
   hydrogen peroxide + 2 Betanidin <=> betanidin quinone + 2 H2O + Betanidin  (intracellular)
   Genes: MetaCyc_GH5F_1506_MONOMER